AGORA2 Streptococcus pneumoniae GA54354: Urea cycle
Organism: Streptococcus pneumoniae GA54354
4 reactions and 1 gene.

1. L-Glutamate 5-Semialdehyde Dehydratase (Spontaneous) (G5SADs)
   L-Glutamate 5-semialdehyde => 1-Pyrroline-5-carboxylate + H2O + H+  (cytosol)

2. ornithine carbamoyltransferase (OCBT), EC 2.1.3.3
   Carbamoyl phosphate + Ornithine <=> L-citrulline + H+ + phosphate  (cytosol)
   Genes: 1105115.3.2113_21.peg

3. Ornithine Decarboxylase (ORNDC), EC 4.1.1.17
   H+ + Ornithine => CO2 + Putrescine  (cytosol)

4. Spermidine Synthase (SPMS), EC 2.5.1.16
   S-Adenosylmethioninamine + Putrescine => 5-Methylthioadenosine + H+ + Spermidine  (cytosol)